SRR9275470.asm1 (Gibbons-Lab/2021_microbiome_course_data): Cell Wall/Membrane/Envelope Metabolism
Organism: an organism or community that the file does not name
3 reactions and 2 genes.
The model file names no subsystems; reactions are grouped by the subsystem or pathway that their identifiers have in BiGG, VMH, KEGG or MetaCyc, so a group may be only a fragment of its pathway.

reaction | equation | compartment | EC | gene rule | PMID
UAGDP_1: UDP-N-acetylglucosamine diphosphorylase | N-Acetyl-D-glucosamine 1-phosphate + UTP + H+ → Diphosphate + UDP-N-acetyl-D-glucosamine | cytosol | - | k141_20_10 | -
UAGCVT_1: UDP-N-acetylglucosamine 1-carboxyvinyltransferase | Phosphoenolpyruvate + UDP-N-acetyl-D-glucosamine → Phosphate + UDP-N-acetyl-3-O-(1-carboxyvinyl)-D-glucosamine | cytosol | - | k141_70_24 | -
UAGPT2_1: UDP-N-acetylglucosamine-N-acetylmuramyl-(pentapeptide)pyrophosphoryl-undecaprenol N-acetylglucosamine transferase | Undecaprenyl-diphospho-N-acetylmuramoyl-L-alanyl-gamma-D-glutamyl-L-lysyl-D-alanyl-D-alanine + UDP-N-acetyl-D-glucosamine ⇌ Undecaprenyl-diphospho-N-acetylmuramoyl-(N-acetylglucosamine)-L-alanyl-gamma-D-glutamyl-L-lysyl-D-alanyl-D-alanine + UDP + H+ | cytosol | - | - | -

Genes: k141_70_24, k141_20_10